862517.3 (emmamglass/ProbioticsAndWomensHealth): Lysine biosynthesis
Organism: Peptoniphilus duerdenii ATCC BAA-1640
4 reactions and 12 genes.
The model file names no subsystems; reactions are grouped by the subsystem or pathway that their identifiers have in BiGG, VMH, KEGG or MetaCyc, so a group may be only a fragment of its pathway.
Identifiers like ped:ING2D1G_0876 are KEGG genes, often of other species, which seem to stand in for this genome's matching genes.

reaction | equation | compartment | EC | gene rule | PMID
rxn02011_c: Udp-N-Acetylmuramoyl-L-Alanyl-D-Glutamate:(L)-Meso-2,6-Diaminoheptanedioate Gamma-Ligase (Adp-Forming) | ATP + meso-2,6-Diaminopimelate + UDP-N-acetylmuramoyl-L-alanyl-D-glutamate → UDP-N-acetylmuramoyl-L-alanyl-D-gamma-glutamyl-meso-2-6-diaminopimelate + ADP + Phosphate + H+ | cytosol | 6.3.2.13 | ped:ING2D1G_0876 or smur:BWP33_05770 | -
rxn13914_c: UDP-N-acetylmuramoyl-L-alanyl-D-glutamyl-meso-2,6-diaminopimeloyl-D-alanyl-D-alanine synthetase | Ala-Ala + ATP + UDP-N-acetylmuramoyl-L-alanyl-D-gamma-glutamyl-meso-2-6-diaminopimelate ⇌ ADP + Phosphate + H+ + UDP-N-acetylmuramoyl-L-alanyl-D-glutamyl-6-carboxy-L-lysyl-D-alanyl- D-alanine | cytosol | 6.3.2.10, 6.3.2.15 | slac:SKTS_14590 or hmo:HM1_1592 or phar:NCTC13077_01362 or mmc:Mmcs_4665 | -
rxn01973_c: N-Succinyl-LL-2,6-diaminoheptanedioate amidohydrolase | N-Succinyl-L-2,6-diaminopimelate + H2O ⇌ Succinate + LL-2,6-Diaminopimelate | cytosol | 3.5.1.18 | csq:CSCA_4899 or pho:PH0265 | -
rxn17384_c: 2-Aminoadipic Aminotransferase | L-2-Aminoadipate + 2-Oxoglutarate ⇌ 2-Oxoadipate + L-Glutamate | cytosol | 2.6.1.39 | dml:Dmul_28110 or ctm:Cabther_A1999 or cazo:G3A45_01270 or cbv:U729_3043 | -